AGORA 1.03 Citrobacter sp. 30_2: Vitamin B12 metabolism
Organism: Citrobacter sp. 30_2
37 reactions and 26 genes.

reaction | equation | compartment | EC | gene rule | PMID
CBIAT: Cobinamide adenyltransferase | ATP + Cobinamide + H+ <-> Adenosyl cobinamide + triphosphate(5-) | cytosol | 2.5.1.17 | (469595.3.peg.1380 and 469595.3.peg.2887) or 469595.3.peg.2391 or 469595.3.peg.441 | -
ADOCBIK: Adenosyl cobinamide kinase | Adenosyl cobinamide + ATP -> Adenosyl cobinamide phosphate + ADP + H+ | cytosol | 2.7.1.156 | 469595.3.peg.409 | -
ACBIPGT: Adenosyl cobinamide phosphate guanyltransferase | Adenosyl cobinamide phosphate + GTP + H+ -> Adenosine-GDP-cobinamide + Diphosphate | cytosol | 2.7.7.62 | 469595.3.peg.409 | -
ADOCBLS: Adenosylcobalamin 5-phosphate synthase | Adenosine-GDP-cobinamide + N1-(alpha-D-ribosyl)-5,6-dimethylbenzimidazole -> Adenosylcobalamin + GMP + H+ | cytosol | 2.7.8.26 | 469595.3.peg.408 | -
CBLAT: cob(I)alamin adenosyltransferase | ATP + Cob(I)alamin + H+ <-> Adenosylcobalamin + triphosphate(5-) | cytosol | 2.5.1.17 | (469595.3.peg.1380 and 469595.3.peg.2887) or 469595.3.peg.2391 or 469595.3.peg.441 | -
ADOCBIK2: Adenosyl cobinamide kinase (GTP) | Adenosyl cobinamide + GTP -> Adenosyl cobinamide phosphate + GDP + H+ | cytosol | - | 469595.3.peg.409 | -
CBL2D: NADH cobIIalamin oxidoreductase | 2 Cob(I)alamin + H+ + NAD+ <-> 2 Cob(II)alamin + NADH | cytosol | - | 469595.3.peg.444 | -
CPPPGO2: Oxygen Independent coproporphyrinogen-III oxidase | 2 S-Adenosyl-L-methionine + Coproporphyrinogen III -> 2 CO2 + 2 5-Deoxyadenosine + 2 L-methionine + Protoporphyrinogen IX | cytosol | 1.3.98.3, 1.3.99.22 | 469595.3.peg.4496 | -
PPPGO3: protoporphyrinogen oxidase (anaerobic) | 3 Fumarate + Protoporphyrinogen IX -> Protoporphyrin + 3 Succinate | cytosol | 1.3.3.4 | 469595.3.peg.4677 | -
LTHRK: L threonine kinase | ATP + L-threonine -> ADP + H+ + L-Threonine O-3-phosphate | cytosol | 2.7.1.177 | 469595.3.peg.449 | -
THRPD: threonine-phosphate decarboxylase | H+ + L-Threonine O-3-phosphate -> D-1-Aminopropan-2-ol O-phosphate + CO2 | cytosol | - | 469595.3.peg.1301 | -
ADCPS2: adenosylcobinamide-phosphate synthase | adenosyl-cobyric acid + D-1-Aminopropan-2-ol O-phosphate + ATP -> Adenosyl cobinamide phosphate + ADP + H+ + phosphate | cytosol | 6.3.1.10 | 469595.3.peg.425 | -
PC17M: precorrin-3B C17-methyltransferase | S-Adenosyl-L-methionine + Precorrin 3B -> S-Adenosyl-L-homocysteine + 3 H+ + Precorrin 4 | cytosol | 2.1.1.131 | 469595.3.peg.418 | -
PC11M: precorrin-4 C11-methyltransferase | S-Adenosyl-L-methionine + Precorrin 4 -> S-Adenosyl-L-homocysteine + H+ + Precorrin 5 | cytosol | 2.1.1.133 | 469595.3.peg.420 | -
PC6AR: precorrin-6A reductase | H+ + NADPH + Precorrin 6A -> NADP+ + Precorrin 6B | cytosol | 1.3.1.54 | 469595.3.peg.417 | -
PC6YM: precorrin-6Y C5,15-methyltransferase (decarboxylating) | 2 S-Adenosyl-L-methionine + Precorrin 6B -> 2 S-Adenosyl-L-homocysteine + CO2 + 2 H+ + Precorrin 8 | cytosol | 2.1.1.132 | 469595.3.peg.421 and 469595.3.peg.422 | -
PC8XM: precorrin-8X methylmutase | H+ + Precorrin 8 -> Hydrogenobyrinate | cytosol | 5.4.99.61 | 469595.3.peg.424 | -
R05224: Hydrogenobyrinate  <=> Hydrogenobyrinate a,c diamide | 2 ATP + 2 L-glutamine + H2O + Hydrogenobyrinate -> 2 ADP + 2 L-glutamate(1-) + H+ + Hydrogenobyrinate a,c diamide + Diphosphate | cytosol | - | 469595.3.peg.426 | -
RZ5PP: alpha-ribazole 5-phosphate phosphatase | N1-(5-Phospho-alpha-D-ribosyl)-5,6-dimethylbenzimidazole + H2O -> phosphate + N1-(alpha-D-ribosyl)-5,6-dimethylbenzimidazole | cytosol | 3.1.3.73 | 469595.3.peg.1300 | -
UPP3MT: uroporphyrinogen methyltransferase | 2 S-Adenosyl-L-methionine + Uroporphyrinogen III -> 2 S-Adenosyl-L-homocysteine + dihydrosirohydrochlorin + H+ | cytosol | 2.1.1.107 | 469595.3.peg.1378 or 469595.3.peg.3598 | -
PC20M: precorrin-2 C20-methyltransferase | S-Adenosyl-L-methionine + dihydrosirohydrochlorin -> S-Adenosyl-L-homocysteine + H+ + Precorrin 3 A | cytosol | 2.1.1.130 | 469595.3.peg.415 | -
SHCHCC: sirohydrochlorin cobaltochelatase | Co2+ + dihydrosirohydrochlorin -> cobalt-precorrin 2 + 3 H+ | cytosol | 4.99.1.3 | 469595.3.peg.3598 | -
CPC2MT: precorrin-2 C20-methyltransferase | S-Adenosyl-L-methionine + cobalt-precorrin 2 -> S-Adenosyl-L-homocysteine + cobalt-precorrin 3 + H+ | cytosol | 2.1.1.151 | 469595.3.peg.415 | -
CPC3MT: precorrin-3B C17-methyltransferase | S-Adenosyl-L-methionine + cobalt-precorrin 3 -> S-Adenosyl-L-homocysteine + cobalt-precorrin 4 | cytosol | 2.1.1.131 | 469595.3.peg.418 | -
CPC4MT: precorrin-4 C11-methyltransferase | S-Adenosyl-L-methionine + cobalt-precorrin 4 -> S-Adenosyl-L-homocysteine + cobalt-precorrin 5 + H+ | cytosol | 2.1.1.133 | 469595.3.peg.420 | -
CPC5MT: precorrin-5 C1-methyltransferase | S-Adenosyl-L-methionine + cobalt-precorrin 5 + H2O -> acetaldehyde + S-Adenosyl-L-homocysteine + cobalt-precorrin 6 + H+ | cytosol | 2.1.1.- | 469595.3.peg.419 | -
CPC6R: precorrin-6A reductase | cobalt-precorrin 6 + H+ + NADPH -> cobalt-dihydro-precorrin 6 + NADP+ | cytosol | 1.3.1.54 | 469595.3.peg.417 | -
CPC6MT: precorrin-6Y C5,15-methyltransferase (decarboxylating) | 2 S-Adenosyl-L-methionine + cobalt-dihydro-precorrin 6 -> 2 S-Adenosyl-L-homocysteine + CO2 + cobalt-precorrin 8 + H+ | cytosol | 2.1.1.132 | 469595.3.peg.422 | -
CPC8MM: precorrin-8X methylmutase | cobalt-precorrin 8 <-> Cobyrinate | cytosol | 5.4.99.60 | 469595.3.peg.424 | -
CYRDAS: Cob(II)yrinate a,c-diamide synthase (glutamine-hydrolysing) | 2 ATP + Cobyrinate + 2 L-glutamine + H2O -> 2 ADP + Cob(II)yrinate a,c diamide + 2 L-glutamate(1-) + H+ + Diphosphate | cytosol | - | 469595.3.peg.426 | -
CYRDAR: cob(II)yrinic acid a,c-diamide reductase | 2 Cob(II)yrinate a,c diamide + NADH -> 2 Cob(I)yrinate a,c diamide + H+ + NAD+ | cytosol | - | 469595.3.peg.426 | -
CYRDAAT: cob(I)yrinic acid a,c-diamide adenosyltransferase | ATP + Cob(I)yrinate a,c diamide + H+ -> Adenosyl cobyrinate diamide + triphosphate(5-) | cytosol | 2.5.1.17 | (469595.3.peg.1380 and 469595.3.peg.2887) or 469595.3.peg.2391 or 469595.3.peg.441 | -
ADCYRS: adenosylcobyric acid synthase (glutamine-hydrolysing) | Adenosyl cobyrinate diamide + 4 ATP + 4 L-glutamine + 4 H2O -> adenosyl-cobyric acid + 4 ADP + 4 L-glutamate(1-) + 4 H+ + 4 phosphate | cytosol | 6.3.5.10 | 469595.3.peg.410 | -
ADCPS1: adenosylcobinamide-phosphate synthase | adenosyl-cobyric acid + 1-Aminopropan-2-ol + ATP -> Adenosyl cobinamide + ADP + H+ + phosphate | cytosol | 6.3.1.10 | 469595.3.peg.425 | -
SHCHD2: sirohydrochlorin dehydrogenase (NAD) | dihydrosirohydrochlorin + NAD+ -> H+ + NADH + sirohydrochlorin | cytosol | 1.3.1.76 | 469595.3.peg.1378 or 469595.3.peg.3598 or 469595.3.peg.3598 | -
SHCHCC2: sirohydrochlorin cobaltochelatase, irreversible | Co2+ + sirohydrochlorin -> cobalt-precorrin 2 + H+ | cytosol | - | 469595.3.peg.416 | -
SHCHF: sirohydrochlorin ferrochelatase | Fe2+ + sirohydrochlorin -> 3 H+ + Siroheme | cytosol | 4.99.1.4 | 469595.3.peg.3598 | -